A KEGG organism pathway
Organism: Streptomyces sp. RPA4-5 (Prokaryotes > Bacteria > Actinomycetota > Streptomyces)
Projected from a reference pathway through KEGG orthologs, so not all of it need apply to this organism.

Reactions:
* cis-4-Hydroxy-D-proline => 1-Pyrroline-4-hydroxy-2-carboxylate. cis-4-Hydroxy-D-proline + Acceptor <=> 1-Pyrroline-4-hydroxy-2-carboxylate + Reduced acceptor (R11428, EC 1.5.99.-). Catalysed by D-hydroxyproline dehydrogenase subunit beta: HEP86_39165; D-hydroxyproline dehydrogenase subunit alpha: HEP86_39175.
* 1-Pyrroline-4-hydroxy-2-carboxylate => 2,5-Dioxopentanoate. 1-Pyrroline-4-hydroxy-2-carboxylate + H2O <=> 2,5-Dioxopentanoate + Ammonia (R02280, EC 3.5.4.22). Catalysed by 1-pyrroline-4-hydroxy-2-carboxylate deaminase: HEP86_39180.
* cis-4-Hydroxy-D-proline => 1-Pyrroline-4-hydroxy-2-carboxylate. cis-4-Hydroxy-D-proline + Oxygen <=> 1-Pyrroline-4-hydroxy-2-carboxylate + Hydrogen peroxide (R04221, EC 1.4.3.3). Catalysed by D-amino-acid oxidase: HEP86_33625.
* D-Arginine => D-Ornithine. D-Arginine + H2O <=> D-Ornithine + Urea (R02458, EC 3.5.3.10). Catalysed by guanidinobutyrase / D-arginase: speB (HEP86_15265).
* D-Ornithine => 5-Amino-2-oxopentanoic acid. D-Ornithine + H2O + Oxygen <=> 5-Amino-2-oxopentanoic acid + Ammonia + Hydrogen peroxide (R02457, EC 1.4.3.3). Catalysed by D-amino-acid oxidase: HEP86_33625.
* D-Arginine => 5-Guanidino-2-oxopentanoate. D-Arginine + H2O + Oxygen <=> 5-Guanidino-2-oxopentanoate + Ammonia + Hydrogen peroxide (R02923, EC 1.4.3.3). Catalysed by D-amino-acid oxidase: HEP86_33625.
* L-Arginine <=> D-Arginine (R00567, EC 5.1.1.10). Catalysed by amino-acid racemase: HEP86_01195.
* L-Alanine <=> D-Alanine (R00401, EC 5.1.1.1). Catalysed by alanine racemase: alr (HEP86_18025).
* D-Alanine => D-Alanyl-D-alanine. ATP + 2 D-Alanine <=> ADP + Orthophosphate + D-Alanyl-D-alanine (R01150, EC 6.3.2.4). Catalysed by D-alanine-D-alanine ligase: HEP86_28725.
* L-Aspartate <=> D-Aspartate (R00491, EC 5.1.1.13). Catalysed by aspartate racemase: HEP86_22790.
* L-Glutamine <=> D-Glutamine (R00579, EC 5.1.1.10). Catalysed by amino-acid racemase: HEP86_01195.
* D-Glutamine => D-Glutamate. D-Glutamine + H2O <=> D-Glutamate + Ammonia (R01579, EC 3.5.1.2). Catalysed by glutaminase: HEP86_27125; phosphoribosylformylglycinamidine synthase subunit PurQ / glutaminase: purQ (HEP86_19390).
* D-Glutamate => UDP-N-acetylmuramoyl-L-alanyl-D-glutamate. ATP + UDP-N-acetylmuramoyl-L-alanine + D-Glutamate <=> ADP + Orthophosphate + UDP-N-acetylmuramoyl-L-alanyl-D-glutamate (R02783, EC 6.3.2.9). Catalysed by UDP-N-acetylmuramoylalanine--D-glutamate ligase: HEP86_11620.
* N-Acetyl-D-glutamate <=> N-Acetyl-L-glutamate (R13097, EC 5.1.1.25). Catalysed by L-Ala-D/L-Glu epimerase / N-acetyl-D-glutamate racemase: HEP86_00595.
* L-Glutamate <=> D-Glutamate (R00260, EC 5.1.1.3). Catalysed by glutamate racemase: HEP86_07280.
* L-Serine <=> D-Serine (R00589, EC 5.1.1.10). Catalysed by amino-acid racemase: HEP86_01195.
* L-Ornithine <=> D-Ornithine (R00672, EC 5.1.1.10). Catalysed by amino-acid racemase: HEP86_01195.
* D-Phenylalanine => Phenylpyruvate. D-Phenylalanine + H2O + Quinone <=> Phenylpyruvate + Ammonia + Hydroquinone (R01374, EC 1.4.5.1). Catalysed by D-amino-acid dehydrogenase: HEP86_02095.
* L-Cysteine <=> D-Cysteine (R00903, EC 5.1.1.10). Catalysed by amino-acid racemase: HEP86_01195.
* L-Proline <=> D-Proline (R01255, EC 5.1.1.4). Catalysed by proline racemase: HEP86_39185.
* D-Proline => 1-Pyrroline-2-carboxylate. D-Proline + Oxygen <=> 1-Pyrroline-2-carboxylate + Hydrogen peroxide (R02894, EC 1.4.3.3). Catalysed by D-amino-acid oxidase: HEP86_33625.
* LL-2,6-Diaminoheptanedioate <=> meso-2,6-Diaminoheptanedioate (R02735, EC 5.1.1.7). Catalysed by diaminopimelate epimerase: HEP86_29690.
* meso-2,6-Diaminoheptanedioate => L-Lysine. meso-2,6-Diaminoheptanedioate <=> L-Lysine + CO2 (R00451, EC 4.1.1.20). Catalysed by diaminopimelate decarboxylase: HEP86_06805, HEP86_16650, lysA (HEP86_21115), lysA (HEP86_27530).
* L-Lysine <=> D-Lysine (R00460, EC 5.1.1.10). Catalysed by amino-acid racemase: HEP86_01195.

Compounds on the reference map, across all species:
Pyruvate; L-Glutamate; 2-Oxoglutarate; Oxaloacetate; Glycine; L-Alanine; L-Lysine; L-Aspartate; L-Arginine; L-Glutamine; L-Serine; L-Methionine; L-Ornithine; L-Phenylalanine; Acetaldehyde; L-Cysteine; D-Alanine; Putrescine; L-Histidine; L-Proline; Phenylpyruvate; L-Threonine; D-Glutamate; D-Aspartate; 5-Aminopentanoate; 2,5-Dioxopentanoate; D-Ornithine; N-Acetyl-L-glutamate; LL-2,6-Diaminoheptanedioate; meso-2,6-Diaminoheptanedioate; UDP-N-acetylmuramoyl-L-alanyl-D-glutamate; D-Lysine; D-Serine; D-Proline; D-Arginine; D-Cysteine; D-Glutamine; D-Threonine; D-Methionine; D-Alanyl-D-alanine; 5-Amino-2-oxopentanoic acid; Hydroxyproline; 4-Methylthio-2-oxobutanoic acid; Bacitracin; Cadaverine; D-Lombricine; 5-Oxo-D-proline; D-Phenylalanine; N-Phospho-D-lombricine; 6-Amino-2-oxohexanoate; 2-Amino-4-oxopentanoic acid; cis-4-Hydroxy-D-proline; 1-Pyrroline-2-carboxylate; 5-Guanidino-2-oxopentanoate; 5-D-Glutamyl-D-glutamyl-peptide; (2R,4S)-2,4-Diaminopentanoate; O-D-Alanyl-poly(ribitol phosphate); 1-Pyrroline-4-hydroxy-2-carboxylate; D-Alanyl-alanyl-poly(glycerolphosphate); (2R,5S)-2,5-Diaminohexanoate; N-Acetyl-D-phenylalanine; 2-Amino-5-oxohexanoate; Linatine; 2-Oxo-4-hydroxy-5-aminovalerate; Pyrrole-2-carboxylate; D-Histidine; Staphylopine; (2S)-2-Amino-4-{[(1R)-1-carboxy-2-(1H-imidazol-4-yl)ethyl]amino}butanoate; N-Acetyl-D-glutamate

This pathway is D-Amino acid metabolism - Streptomyces sp. RPA4-5.
KEGG pathway srpa00470
Class: Metabolism > Metabolism of other amino acids

Related pathways:
* Glycolysis / Gluconeogenesis; Citrate cycle (TCA cycle); Alanine, aspartate and glutamate metabolism; Glycine, serine and threonine metabolism; Cysteine and methionine metabolism; Lysine biosynthesis; Lysine degradation; Arginine and proline metabolism; Histidine metabolism; Phenylalanine metabolism; Peptidoglycan biosynthesis; Pyruvate metabolism
